Organism: Mus musculus
Category: Metabolite Pathway / Metabolic

Description:
A triglyceride (TG, triacylglycerol, TAG, or triacylglyceride) is an ester derived from glycerol and three fatty acids. Triglycerides are the main constituents of body fat in humans and other animals, as well as vegetable fat. They are also present in the blood to enable the bidirectional transference of adipose fat and blood glucose from the liver, and are a major component of human skin oils. (Wikipedia) De novo biosynthesis of triglycerides is also known as the phosphatidic acid pathway, and it is mainly associated with the liver and adipose tissue. All membrane-localized enzymes are coloured dark green in the image. First, dihydroxyacetone phosphate (or glycerone phosphate) from glycolysis is used by the cytosolic enzyme glycerol-3-phosphate dehydrogenase [NAD(+)] to synthesize sn-glycerol 3-phosphate. Second, the mitochondrial outer membrane enzyme glycerol-3-phosphate acyltransferase esterifies an acyl-group to the sn-1 position of sn-glycerol 3-phosphate to form 1-acyl-sn-glycerol 3-phosphate (lysophosphatidic acid or LPA). The next three steps are localized to the endoplasmic reticulum membrane. The enzyme 1-acyl-sn-glycerol-3-phosphate acyltransferase converts LPA into phosphatidic acid (1,2-diacyl-sn-glycerol 3-phosphate) by esterifying an acyl-group to the sn-2 position of the glycerol backbone. Next, magnesium-dependent phosphatidate phosphatase catalyzes the conversion of phosphatidic acid into diacylglycerol. Last, the enzyme diacylglycerol O-acyltransferase synthesizes triacylglycerol from diacylglycerol and a fatty acyl-CoA.

Proteins:
Glycerol-3-phosphate dehydrogenase [NAD(+)], cytoplasmic (Gpd1, P13707)

Metabolites:
Coenzyme A; DG(i-20:0/i-14:0/0:0); Dihydroxyacetone phosphate; Glycerol 3-phosphate; Hydrogen Ion; Isododecanoyl-CoA; Isoeicosanoyl-CoA; Isotetradecanoyl-CoA; LysoPA(i-20:0/0:0); NAD; NADH; PA(i-20:0/i-14:0); Phosphate; TG(i-20:0/i-14:0/i-12:0); Water

Reactions among these elements:
1. Dihydroxyacetone phosphate + NADH => Glycerol 3-phosphate + NAD; enzyme: Glycerol-3-phosphate dehydrogenase [NAD(+)], cytoplasmic (Gpd1)
2. Isoeicosanoyl-CoA + Glycerol 3-phosphate => Coenzyme A + LysoPA(i-20:0/0:0); enzyme: Glycerol-3-phosphate acyltransferase (Gpam)
3. LysoPA(i-20:0/0:0) + Isotetradecanoyl-CoA => Coenzyme A + PA(i-20:0/i-14:0); enzyme: 1-Acyl-sn-glycerol-3-phosphate acyltransferase (Agpat2)
4. PA(i-20:0/i-14:0) + Water => DG(i-20:0/i-14:0/0:0) + Phosphate; enzyme: Phosphatidate phosphatase (Lpin1)
5. DG(i-20:0/i-14:0/0:0) + Isododecanoyl-CoA => TG(i-20:0/i-14:0/i-12:0) + Coenzyme A; enzyme: Diacylglycerol O-acyltransferase

References:
PMID 3027100, PMID 3755721, PMID 3015943, PMID 1721057, PMID 16682971, PMID 16141072, PMID 9299423, PMID 14656967, PMID 15367102, PMID 11792863, PMID 11138012, PMID 9789033

Pathway: De Novo Triacylglycerol Biosynthesis TG(i-20:0/i-14:0/i-12:0) (SMP0147875)